480.345 (emmamglass/Bacterial_Pathogens_GENRE_Database): Biosynthesis of unsaturated fatty acids
Organism: Moraxella catarrhalis
3 reactions and 5 genes.
The model file names no subsystems; reactions are grouped by the subsystem or pathway that their identifiers have in BiGG, VMH, KEGG or MetaCyc, so a group may be only a fragment of its pathway.
Identifiers like mcat:MC25239_00476 are KEGG genes, often of other species, which seem to stand in for this genome's matching genes.

reaction | equation | compartment | EC | gene rule | PMID
rxn07573_c: rxn07573 | 3-Oxostearoyl-CoA + NADPH + H+ <-> 3-Hydroxystearoyl-CoA + NADP | cytosol | 1.1.1.- | mcat:MC25239_00476 or dmi:Desmer_1773 or kol:Kole_0050 or mct:MCR_1553 | -
rxn07725_c: rxn07725 | (6Z,9Z,12Z,15Z,18Z,21Z)-3-Hydroxytetracosahexa-6,9,12,15,18,21- enoyl-CoA <-> (2E,6Z,9Z,12Z,15Z,18Z,21Z)-Tetracosahepta-2,6,9,12,15,18,21-enoyl- CoA + H2O | cytosol | 4.2.1.- | mct:MCR_0091 | -
rxn07741_c: rxn07741 | (6Z,9Z,12Z,15Z,18Z)-3-Hydroxytetracosapenta-6,9,12,15,18-enoyl-CoA <-> (2E,6Z,9Z,12Z,15Z,18Z)-Tetracosahexa-2,6,9,12,15,18-enoyl-CoA + H2O | cytosol | 4.2.1.- | mct:MCR_0091 | -

Genes: mcat:MC25239_00476, dmi:Desmer_1773, kol:Kole_0050, mct:MCR_1553, mct:MCR_0091